AGORA2 Streptococcus parasanguinis SK236: Reactions with no subsystem
Organism: Streptococcus parasanguinis SK236
14 reactions and 11 genes.

- ADP [cytosol] + 4 H+ [extracellular space] + phosphate [cytosol] → ATP [cytosol] + H2O [cytosol] + 3 H+ [cytosol]. ATP synthase (four protons for one ATP) (EC 3.6.3.14), encoded by HMPREF9962_RS03395 and unknown gene and HMPREF9962_RS03380 and HMPREF9962_RS03400 and unknown genes and HMPREF9962_RS03385 and unknown gene and HMPREF9962_RS03390.
- 2 Fe2+ + H+ + NAD+ ⇌ 2 Fe3+ + NADH in the cytosol. Fe2 NAD oxidoreductase, encoded by HMPREF9962_RS05740.
- 0.0079397 10-Formyltetrahydrofolate + 0.0079397 2-Demethylmenaquinone 8 + 0.0079397 5-Methyltetrahydrofolate + 0.0079397 acyl carrier protein + 0.0018061 Peptidoglycan polymer (n subunits) + 0.0079397 Adenosylcobalamin + 0.0018061 Anteisoheptadecanoyllipoteichoic acid (n=24), linked, unsubstituted + 0.0018061 Anteisoheptadecanoyllipoteichoic acid (n=24), linked, N-acetyl-D-glucosamine + 0.0018061 Anteisoheptadecanoyllipoteichoic acid (n=24), linked, D-alanine substituted + 0.0018061 Anteisoheptadecanoyllipoteichoic acid (n=24), linked, glucose substituted + 0.26756 L-alanine + 0.0079397 S-Adenosyl-L-methionine + 0.1934 L-arginine + 0.14833 L-asparagine + 0.14833 L-aspartate + 41.2914 ATP + 0.0079397 calcium(2+) + 0.0079397 Chloride + 0.0085871 cardiolipin (tetraoctadecanoyl, n-C18:0) + 0.0085871 cardiolipin (14-methyl-hexadecanoyl, anteiso-C17) + 0.0085871 cardiolipin (15-methyl-hexadecanoyl, iso-C17) + 0.0079397 CoA + 0.0079397 Co2+ + 0.026124 CTP + 0.0079397 Cu2+ + 0.056954 L-cysteine + 0.015561 dATP + 0.011315 dCTP + 0.011315 dGTP + DNA replication + 0.015561 dTTP + 0.0079397 FAD + 0.0079397 Fe2+ + 0.0079397 Fe3+ + 0.261 L-glutamine + 0.261 L-glutamate + 0.40933 Glycine + 0.0018061 glycerol teichoic acid (n=45), linked, unsubstituted + 0.0018061 glycerol teichoic acid (n=45), linked, D-ala substituted + 0.0018061 glycerol teichoic acid (n=45), linked, glucose substituted + 0.0079397 Reduced glutathione + 0.042403 GTP + 41.257 H+ + 0.081948 L-histidine + 0.0018061 Isoheptadecanoyllipoteichoic acid (n=24), linked, unsubstituted + 0.0018061 Isoheptadecanoyllipoteichoic acid (n=24), linked, N-acetyl-D-glucosamine + 0.0018061 Isoheptadecanoyllipoteichoic acid (n=24), linked, D-alanine substituted + 0.0018061 Isoheptadecanoyllipoteichoic acid (n=24), linked, glucose substituted + 0.27043 L-isoleucine + 0.0079397 potassium + 0.34746 L-leucine + 0.3237 L-lysine + 0.1135 L-methionine + 0.0079397 magnesium + 0.0079397 Mn2+ + 0.0079397 Menaquinone 8 + 0.0079397 NAD+ + 0.0079397 NADP+ + 0.0085871 phosphatidylethanolamine (dioctadecanoyl, n-C18:0) + 0.0085871 Phosphatidylethanolamine (14-methyl-hexadecanoyl, anteiso-C17) + 0.0085871 Phosphatidylethanolamine (15-methyl-hexadecanoyl, iso-C17) + 0.0085871 Phosphatidylglycerol (dioctadecanoyl, n-C18:0) + 0.0085871 Phosphatidylglycerol (14-methyl-hexadecanoyl, anteiso-C17) + 0.0085871 Phosphatidylglycerol (15-methyl-hexadecanoyl, iso-C17) + 0.17619 L-phenylalanine + 0.0079397 Protoheme + 0.16103 L-proline + Protein biosynthesis + 0.0079397 Putrescine + 0.0079397 Pyridoxal 5-phosphate + 0.0079397 Ubiquinone-8 + 0.0079397 Riboflavin + RNA transcription + 0.21675 L-serine + 0.0079397 Siroheme + 0.0079397 sulfate + 0.0079397 Spermidine + 0.0018061 Stearoyllipoteichoic acid (n=24), linked, unsubstituted + 0.0018061 Stearoyllipoteichoic acid (n=24), linked, N-acetyl-D-glucosamine + 0.0018061 Stearoyllipoteichoic acid (n=24), linked, D-alanine substituted + 0.0018061 Stearoyllipoteichoic acid (n=24), linked, glucose substituted + 0.0018061 minor teichoic acid (acetylgalactosamine glucose phosphate, n=30) + 0.0079397 5,6,7,8-Tetrahydrofolate + 0.0079397 Thiamine diphosphate + 0.18684 L-threonine + 0.054496 L-tryptophan + 0.11104 L-tyrosine + 0.0018061 Undecaprenyl diphosphate + 0.028225 UTP + 0.30772 L-valine + 0.0079397 Zinc → 0.0072242 Peptidoglycan polymer (n-1 subunits) + 41.257 ADP + 0.0079397 apoprotein + Produced biomass + 0.0079397 Cobinamide + 0.0079397 5,6-Dimethylbenzimidazole + 45.354 H2O + 41.2491 phosphate + 0.1849 Diphosphate in the cytosol. bio1, no gene assigned.
- H+ + NADH + Riboflavin → NAD+ + Reduced riboflavin in the cytosol. flavin reductase (NAD) (EC 1.5.1.36, 1.5.1.41), encoded by HMPREF9962_RS04045.
- Reduced ferredoxin + NADP+ ⇌ Oxidized ferredoxin + H+ + NADPH in the cytosol. ferredoxin oxidoreductase (EC 1.18.1.2), encoded by WP_003011887.1.
- H+ + NADH + Ubiquinone-8 → NAD+ + Ubiquinol-8 in the cytosol. NADH dehydrogenase (ubiquinone-8 ) (EC 1.6.5.3), encoded by WP_037606617.1.
- 4.5 H+ [cytosol] + NADH [cytosol] + Ubiquinone-8 [cytosol] → 3.5 H+ [extracellular space] + NAD+ [cytosol] + Ubiquinol-8 [cytosol]. NADH dehydrogenase (ubiquinone-8 & 3.5 protons) (EC 1.6.5.3), encoded by WP_003001563.1.
- Glycerol 3-phosphate + Chinone ⇌ Dihydroxyacetone phosphate + Hydroquinone in the cytosol. sn-glycerol 3-phosphate:quinone oxidoreductase, encoded by WP_003012829.1.
- H+ + Menaquinone 8 + NADH → Menaquinol 8 + NAD+ in the cytosol. NADH dehydrogenase (menaquinone-8 & 0 protons) (EC 1.6.5.3), encoded by WP_037606617.1.
- H+ + Menaquinol 8 + Trimethylamine N-oxide → H2O + Menaquinone 8 + trimethylamine in the cytosol. Trimethylamine N-oxide reductase (menaquinol 8) (EC 1.6.6.9), no gene assigned.
- 3 H+ [cytosol] + Menaquinone 8 [cytosol] + NADH [cytosol] → 2 H+ [extracellular space] + Menaquinol 8 [cytosol] + NAD+ [cytosol]. NADH dehydrogenase (menaquinone-8 & 2 protons) (EC 1.6.5.3), encoded by WP_003001563.1.
- 2-Demethylmenaquinone 8 [cytosol] + 3.8 H+ [cytosol] + NADH [cytosol] → 2-Demethylmenaquinol 8 [cytosol] + 2.8 H+ [extracellular space] + NAD+ [cytosol]. NADH dehydrogenase (demethylmenaquinone-8 & 2.8 protons) (EC 1.6.5.3), encoded by WP_003001563.1.
- 2-Demethylmenaquinol 8 + H+ + Trimethylamine N-oxide → 2-Demethylmenaquinone 8 + H2O + trimethylamine in the cytosol. Trimethylamine N-oxide reductase (demethylmenaquinol 8) (EC 1.6.6.9), no gene assigned.
- 2-Demethylmenaquinone 8 + H+ + NADH → 2-Demethylmenaquinol 8 + NAD+ in the cytosol. NADH dehydrogenase (demethylmenaquinone-8 & 0 protons) (EC 1.6.5.3), encoded by WP_037606617.1.

Genes: HMPREF9962_RS03395, HMPREF9962_RS03380, HMPREF9962_RS03400, HMPREF9962_RS03385, HMPREF9962_RS03390, HMPREF9962_RS05740, HMPREF9962_RS04045, WP_003011887.1, WP_037606617.1, WP_003001563.1, WP_003012829.1